Phospholipid Biosynthesis CL(16:0/16:1(9Z)/18:1(9Z)/18:1(9Z)) (SMP0001346, PW001330)

Organism: Escherichia coli
Category: Metabolite Pathway / Metabolic

Description:
Phospholipids are membrane components in E. coli. The major phospholipids of E. coli are phosphatidylethanolamine, phosphatidylglycerol, and cardiolipin. All phospholipids contain sn-glycerol-3-phosphate esterified with fatty acids at the sn-1 and sn-2 positions. The reaction starts from a glycerone phosphate (dihydroxyacetone phosphate) produced in glycolysis. The glycerone phosphate is transformed into an sn-glycerol 3-phosphate (glycerol 3 phosphate) by NADPH-driven glycerol-3-phosphate dehydrogenase. sn-Glycerol 3-phosphate is transformed to a 1-acyl-sn-glycerol 3-phosphate (lysophosphatidic acid). This can be achieved by an sn-glycerol-3-phosphate acyltransferase that interacts either with a long-chain acyl-CoA or with an acyl-[acp]. The 1-acyl-sn-glycerol 3-phosphate is transformed into a 1,2-diacyl-sn-glycerol 3-phosphate (phosphatidic acid) through a 1-acylglycerol-3-phosphate O-acyltransferase. This compound is then converted into a CPD-diacylglycerol through a CTP phosphatidate cytididyltransferase. CPD-diacylglycerol can be transformed either into an L-1-phosphatidylserine or an L-1-phosphatidylglycerol-phosphate through a phosphatidylserine synthase or a phosphatidylglycerophosphate synthase, respectively. The L-1-phosphatidylserine transforms into L-1-phosphatidylethanolamine through a phosphatidylserine decarboxylase. On the other hand, L-1-phosphatidylglycerol-phosphate gets transformed into an L-1-phosphatidyl-glycerol through a phosphatidylglycerophosphatase. These 2 products combine to produce a cardiolipin and an ethanolamine. The L-1 phosphatidyl-glycerol can also interact with cardiolipin synthase resulting in a glycerol and a cardiolipin.

Proteins:
1-acyl-sn-glycerol-3-phosphate acyltransferase (plsC, P26647); Glycerol-3-phosphate dehydrogenase [NAD(P)+] (gpsA, P0A6S7); Phosphatidylglycerophosphatase A (pgpA, P18200); CDP-diacylglycerol--serine O-phosphatidyltransferase (pssA, P23830); Acyl carrier protein (acpP, P0A6A8); Glycerol-3-phosphate acyltransferase (plsB, P0A7A7); CDP-diacylglycerol--glycerol-3-phosphate 3-phosphatidyltransferase (pgsA, P0ABF8); cardiolipin synthase c (clsC, P75919); Phosphatidate cytidylyltransferase (cdsA, P0ABG1); Phosphatidylserine decarboxylase proenzyme (psd, P0A8K1); Phosphatidylglycerophosphatase B (pgpB, P0A924)

Metabolites:
CDP-DG(19:1(9Z)/18:1(9Z)); CL(16:0/16:1(9Z)/18:1(9Z)/18:1(9Z)); Carbon dioxide; Coenzyme A; Cytidine monophosphate; Cytidine triphosphate; DG(19:1(9Z)/18:1(9Z)/0:0); Dihydroxyacetone phosphate; Ethanolamine; Glycerol 3-phosphate; Hydrogen Ion; L-Serine; LPA(18:1(9Z)/0:0); NADP; NADPH; Octadecenoyl-CoA (N-C18:1CoA); PE(15:0/16:1(9Z)); PE(16:0/16:1(9Z)); PG(18:1(9Z)/18:1(9Z)); PGP(18:1(9Z)/18:1(9Z)); PS(16:0/16:1(9Z)); PS(19:iso/18:1(9Z)); Phosphate; Pyrophosphate; Stearoyl-CoA; Water

Reactions:
1. Dihydroxyacetone phosphate + Hydrogen Ion + NADPH => NADP + Glycerol 3-phosphate; catalysed by glycerol-3-phosphate dehydrogenase (aerobic) (gpsA); EC 1.1.1.94
2. Acyl carrier protein (acpP) + Glycerol 3-phosphate => Acyl carrier protein (acpP) + LPA(18:1(9Z)/0:0); catalysed by Glycerol-3-phosphate acyltransferase (plsB)
3. LPA(18:1(9Z)/0:0) + Stearoyl-CoA => Coenzyme A + DG(19:1(9Z)/18:1(9Z)/0:0); catalysed by 1-acyl-sn-glycerol-3-phosphate acyltransferase (plsC)
4. Cytidine triphosphate + Hydrogen Ion + DG(19:1(9Z)/18:1(9Z)/0:0) => CDP-DG(19:1(9Z)/18:1(9Z)) + Pyrophosphate; catalysed by Phosphatidate cytidylyltransferase (cdsA)
5. CDP-DG(19:1(9Z)/18:1(9Z)) + Glycerol 3-phosphate => Cytidine monophosphate + Hydrogen Ion + PGP(18:1(9Z)/18:1(9Z)); catalysed by CDP-diacylglycerol--glycerol-3-phosphate 3-phosphatidyltransferase (pgsA)
6. Water + PGP(18:1(9Z)/18:1(9Z)) => PG(18:1(9Z)/18:1(9Z)) + Phosphate; catalysed by phosphatidylglycerophosphatase (pgpB, pgpA)
7. PE(16:0/16:1(9Z)) + PG(18:1(9Z)/18:1(9Z)) => Ethanolamine + CL(16:0/16:1(9Z)/18:1(9Z)/18:1(9Z)); catalysed by cardiolipin synthase c (clsC)
8. CDP-DG(19:1(9Z)/18:1(9Z)) + L-Serine => Cytidine monophosphate + Hydrogen Ion + PS(19:iso/18:1(9Z)); catalysed by CDP-diacylglycerol--serine O-phosphatidyltransferase (pssA)
9. Acyl carrier protein (acpP) + LPA(18:1(9Z)/0:0) => Acyl carrier protein (acpP) + DG(19:1(9Z)/18:1(9Z)/0:0); catalysed by 1-acyl-sn-glycerol-3-phosphate acyltransferase (plsC)
10. Octadecenoyl-CoA (N-C18:1CoA) + Glycerol 3-phosphate => Coenzyme A + LPA(18:1(9Z)/0:0); catalysed by Glycerol-3-phosphate acyltransferase (plsB)
11. PS(16:0/16:1(9Z)) + Hydrogen Ion => PE(15:0/16:1(9Z)) + Carbon dioxide; catalysed by Phosphatidylserine decarboxylase proenzyme (psd)

Linked pathways:
glycolysis and pyruvate dehydrogenase (SMP00807)

References:
PMID 26443744, PMID 8041620, PMID 9278503, PMID 16738553, PMID 10074094, PMID 6251087, PMID 6997313, PMID 1557036, PMID 2995358, PMID 2002065, PMID 9205837, PMID 3042771, PMID 7610040, PMID 3003065, PMID 8195097, PMID 9097040, PMID 2846511, PMID 8940025